Saccharomyces_cerevisiae_(baker's_yeast)_SEED_model (yw595/SEED): Fructose and mannose metabolism
Organism: Saccharomyces cerevisiae
8 reactions and 7 genes.
The model file names no subsystems; reactions are grouped by the subsystem or pathway that their identifiers have in BiGG, VMH, KEGG or MetaCyc, so a group may be only a fragment of its pathway.

1. D-Fructose 1-phosphate D-glyceraldehyde-3-phosphate-lyase (rxn01870_2), EC 4.1.2.13
   D-fructose-1-phosphate <-> Glycerone-phosphate + D-Glyceraldehyde  (cytosol)
   Genes: FBA1 [YKL060C]

2. ATP:D-fructose-1-phosphate 6-phosphotransferase (rxn01492_2), EC 2.7.1.56
   ATP + D-fructose-1-phosphate <-> ADP + D-fructose-1,6-bisphosphate  (cytosol)
   Genes: unknown gene

3. ATP:D-glucose 6-phosphotransferase (rxn00975_2), EC 2.7.1.1
   ATP + D-Mannose <-> ADP + D-mannose-6-phosphate  (cytosol)
   Genes: HXK1 [YFR053C]

4. D-Mannose 6-phosphate 1,6-phosphomutase (rxn01329_2), EC 5.4.2.8
   D-mannose-6-phosphate <-> D-Mannose1-phosphate  (cytosol)
   Genes: SEC53 [YFL045C]

5. GTP:alpha-D-mannose-1-phosphate guanylyltransferase (rxn00641_2), EC 2.7.7.13
   GTP + D-Mannose1-phosphate <-> PPi + GDP-mannose  (cytosol)
   Genes: PSA1 [YDL055C]

6. ATP:D-fructose-6-phosphate 2-phosphotransferase (rxn01971_2), EC 2.7.1.105
   ATP + D-fructose-6-phosphate <-> ADP + D-Fructose 2,6-bisphosphate  (cytosol)
   Genes: PFK27 [YOL136C]

7. D-Glucitol:NAD+ 2-oxidoreductase (rxn00634_2), EC 1.1.1.14
   NAD + Sorbitol <-> NADH + H+ + D-Fructose  (cytosol)
   Genes: SOR1 [YJR159W]

8. alpha-D-Glucose:NADP+ 1-oxidoreductase (rxn01310_2), EC 1.1.1.21
   NADP + Sorbitol <-> NADPH + D-Glucose + H+  (cytosol)
   Genes: GRE3 [YHR104W]

Genes: FBA1, HXK1, PSA1, PFK27, SEC53, SOR1, GRE3